One subsystem of S70_minglc_871_04-11-2021 (andreas-wagner-uzh/community-assembly-2022), a genome-scale metabolic model of an organism or community that the file does not name: 4 reactions.
The model file names no subsystems; reactions are grouped by the subsystem or pathway that their identifiers have in BiGG, VMH, KEGG or MetaCyc, so a group may be only a fragment of its pathway.

reaction | equation | compartment | EC | gene rule | PMID
meso-2,6-diaminoheptanedioate:NADP+ oxidoreductase (deaminating) | H2O + NADP + 26dap-M <=> NADPH + NH3 + H+ + L-2-Amino-6-oxopimelate | cytosol | - | - | -
rxn03012 | L-2-Amino-6-oxopimelate <=> H2O + thdp | cytosol | - | - | -
L-2-Aminoadipate:2-oxoglutarate aminotransferase | 2-Oxoglutarate + L-2-Aminoadipate <=> L-Glutamate + 2-Oxoadipate | cytosol | - | - | -
Acetyl-L,L-diaminopimelate aminotransferase | L-Glutamate + L-2-Acetamido-6-oxopimelate => 2-Oxoglutarate + N-acetyl-LL-2,6-diaminopimelate | cytosol | - | - | -

Subsystem: Lysine biosynthesis